Cardiolipin Biosynthesis CL(14:0/18:2(9Z,12Z)/20:4(5Z,8Z,11Z,14Z)/22:0) (SMP0096886, PW097909)

Organism: Drosophila melanogaster
Category: Metabolite Pathway / Metabolic

Summary
Cardiolipin (CL) is an important component of the inner mitochondrial membrane where it constitutes about 20% of the total lipid composition. It is essential for the optimal function of numerous enzymes that are involved in mitochondrial energy metabolism (Wikipedia). Cardiolipin biosynthesis occurs mainly in the mitochondria, but there also exists an alternative synthesis route for CDP-diacylglycerol that takes place in the endoplasmic reticulum. This second route may supplement this pathway. All membrane-localized enzymes are coloured dark green in the image. First, dihydroxyacetone phosphate (or glycerone phosphate) from glycolysis is used by the cytosolic enzyme glycerol-3-phosphate dehydrogenase [NAD(+)] to synthesize sn-glycerol 3-phosphate. Second, the mitochondrial outer membrane enzyme glycerol-3-phosphate acyltransferase esterifies an acyl-group to the sn-1 position of sn-glycerol 3-phosphate to form 1-acyl-sn-glycerol 3-phosphate (lysophosphatidic acid or LPA). Third, the enzyme 1-acyl-sn-glycerol-3-phosphate acyltransferase converts LPA into phosphatidic acid (PA or 1,2-diacyl-sn-glycerol 3-phosphate) by esterifying an acyl-group to the sn-2 position of the glycerol backbone. PA is then transferred to the inner mitochondrial membrane to continue cardiolipin synthesis. Fourth, magnesium-dependent phosphatidate cytidylyltransferase catalyzes the conversion of PA into CDP-diacylglycerol. Fifth, CDP-diacylglycerol--glycerol-3-phosphate 3-phosphatidyltransferase synthesizes phosphatidylglycerophosphate (PGP). Sixth, phosphatidylglycerophosphatase and protein-tyrosine phosphatase dephosphorylates PGP to form phosphatidylglycerol (PG). Last, cardiolipin synthase catalyzes the synthesis of cardiolipin by transferring a phosphatidyl group from a second CDP-diacylglycerol to PG. It requires a divalent metal cation cofactor.

Proteins
Phosphatidate cytidylyltransferase (CdsA-RA, B6IDT4); BcDNA.GH07066 (mino, Q9Y137); 1-acyl-sn-glycerol-3-phosphate acyltransferase (Agpat1, Q9VYJ4); Glycerol-3-phosphate dehydrogenase [NAD(+)], cytoplasmic (Gpdh, Q9VML0); CDP-diacylglycerol--glycerol-3-phosphate 3-phosphatidyltransferase (PL D, Q9VE36); Phosphatidylglycerophosphatase and protein-tyrosine phosphatase 1 (PTPMT1, Q9VCI6); Probable cardiolipin synthase (CMP-forming) (CLS, Q9VBN4)

Metabolites
CDP-DG(14:0/18:2(9Z,12Z)); CDP-DG(20:4(5Z,8Z,11Z,14Z)/22:0); CL(14:0/18:2(9Z,12Z)/20:4(5Z,8Z,11Z,14Z)/22:0); Coenzyme A; Cytidine monophosphate; Cytidine triphosphate; Dihydroxyacetone phosphate; Glycerol 3-phosphate; Hydrogen Ion; LPA(14:0/0:0); Linoleoyl-CoA; NAD; NADH; PA(14:0/18:2(9Z,12Z)); PG(14:0/18:2(9Z,12Z)); PGP(14:0/18:2(9Z,12Z)); Phosphate; Pyrophosphate; Tetradecanoyl-CoA; Water

Reactions and transport
1. NADH + Dihydroxyacetone phosphate + Hydrogen Ion => NAD + Glycerol 3-phosphate; catalysed by Glycerol-3-phosphate dehydrogenase [NAD(+)], cytoplasmic (Gpdh)
2. Tetradecanoyl-CoA + Glycerol 3-phosphate => Coenzyme A + LPA(14:0/0:0); catalysed by BcDNA.GH07066 (mino)
3. Linoleoyl-CoA + LPA(14:0/0:0) => Coenzyme A + PA(14:0/18:2(9Z,12Z)); catalysed by 1-acyl-sn-glycerol-3-phosphate acyltransferase (Agpat1)
4. Transport: PA(14:0/18:2(9Z,12Z)) [Mitochondrial Outer Membrane] => PA(14:0/18:2(9Z,12Z)) [Mitochondrial Inner Membrane]
5. Cytidine triphosphate + PA(14:0/18:2(9Z,12Z)) => CDP-DG(14:0/18:2(9Z,12Z)) + Pyrophosphate; catalysed by Phosphatidate cytidylyltransferase (CdsA-RA); EC 2.7.7.41
6. CDP-DG(14:0/18:2(9Z,12Z)) + Glycerol 3-phosphate => PGP(14:0/18:2(9Z,12Z)) + Cytidine monophosphate; catalysed by CDP-diacylglycerol--glycerol-3-phosphate 3-phosphatidyltransferase (PL D); EC 2.7.8.5
7. PGP(14:0/18:2(9Z,12Z)) + Water => PG(14:0/18:2(9Z,12Z)) + Phosphate; catalysed by Phosphatidylglycerophosphatase and protein-tyrosine phosphatase 1 (PTPMT1)
8. CDP-DG(20:4(5Z,8Z,11Z,14Z)/22:0) + PG(14:0/18:2(9Z,12Z)) => Cytidine monophosphate + CL(14:0/18:2(9Z,12Z)/20:4(5Z,8Z,11Z,14Z)/22:0); catalysed by Probable cardiolipin synthase (CMP-forming) (CLS)

Linked pathways
Glycolysis via Dihydroxyacetone phosphate

References
PMID 21676256, PMID 22409430, PMID 21985965, PMID 10731132, PMID 12537568, PMID 12537572